Pathway: Pentose and glucuronate interconversions - Bradyrhizobium sp. BF49
KEGG pathway brad00040
Organism: Bradyrhizobium sp. BF49 (Prokaryotes > Bacteria > Alphaproteobacteria > Bradyrhizobium)
Projected from a reference pathway through KEGG orthologs, so not all of it need apply to this organism.
Class: Metabolism > Carbohydrate metabolism

[Reactions]
* UDP-glucose <=> UDP-glucuronate. UDP-glucose + H2O + 2 NAD+ <=> UDP-glucuronate + 2 NADH + 2 H+ (R00286, EC 1.1.1.22). Catalysed by UDPglucose 6-dehydrogenase: BF49_3971.
* D-Xylulose <=> D-Xylulose 5-phosphate. ATP + D-Xylulose <=> ADP + D-Xylulose 5-phosphate (R01639, EC 2.7.1.17). Catalysed by xylulokinase: BF49_1998, BF49_3897.
* D-Glucose 1-phosphate => UDP-glucose. UTP + D-Glucose 1-phosphate <=> Diphosphate + UDP-glucose (R00289, EC 2.7.7.9). Catalysed by UTP--glucose-1-phosphate uridylyltransferase: BF49_4276.
* D-Fructuronate <=> D-Mannonate. D-Mannonate + NAD+ <=> D-Fructuronate + NADH + H+ (R02454, EC 1.1.1.57). Catalysed by fructuronate reductase: BF49_4837.
* D-Mannonate <=> 2-Dehydro-3-deoxy-D-gluconate. D-Mannonate <=> 2-Dehydro-3-deoxy-D-gluconate + H2O (R05606, EC 4.2.1.8). Catalysed by mannonate dehydratase: BF49_4843.
* D-Xylose => D-Xylonolactone. D-Xylose + NAD+ <=> D-Xylonolactone + NADH + H+ (R01429, EC 1.1.1.175). Catalysed by D-xylose 1-dehydrogenase: BF49_1381, BF49_6716.
* D-Xylonate <=> 2-Dehydro-3-deoxy-D-xylonate. D-Xylonate <=> 2-Dehydro-3-deoxy-D-xylonate + H2O (R02429, EC 4.2.1.82). Catalysed by xylonate dehydratase: BF49_1140.
* 2,5-Dioxopentanoate => 2-Oxoglutarate. 2,5-Dioxopentanoate + NAD+ + H2O <=> 2-Oxoglutarate + NADH + H+ (R11768, EC 1.2.1.-). Catalysed by alpha-ketoglutaric semialdehyde dehydrogenase: BF49_5762.
* D-Xylose <=> D-Xylulose (R01432, EC 5.3.1.5). Catalysed by xylose isomerase: BF49_3898.
* 4-Deoxy-L-threo-hex-4-enopyranuronate <=> 5-Dehydro-4-deoxy-D-glucuronate (R13196, EC 4.2.99.25). Catalysed by unsaturated pyranuronate lyase: BF49_0649.
* 2-Dehydro-3-deoxy-D-gluconate <=> (4S)-4,6-Dihydroxy-2,5-dioxohexanoate. 2-Dehydro-3-deoxy-D-gluconate + NAD+ <=> (4S)-4,6-Dihydroxy-2,5-dioxohexanoate + NADH + H+ (R01542, EC 1.1.1.127). Catalysed by 2-dehydro-3-deoxy-D-gluconate 5-dehydrogenase: BF49_0703.
* D-Ribulose 5-phosphate <=> D-Xylulose 5-phosphate (R01529, EC 5.1.3.1). Catalysed by ribulose-phosphate 3-epimerase: BF49_2157, BF49_5968.
* D-Ribulose <=> D-Ribulose 5-phosphate. ATP + D-Ribulose <=> ADP + D-Ribulose 5-phosphate (R01526, EC 2.7.1.47). Catalysed by D-ribulokinase: BF49_1460.
* D-Ribulose 1-phosphate <=> Glycerone phosphate + Glycolaldehyde (R12696, EC 4.1.2.17). Catalysed by L-fuculose-phosphate aldolase: BF49_1326, BF49_5423.
* Ribitol <=> D-Ribulose. Ribitol + NAD+ <=> D-Ribulose + NADH + H+ (R01895, EC 1.1.1.56). Catalysed by ribitol 2-dehydrogenase: BF49_4986.
